Methionine Metabolism in Saccharomyces cerevisiae S288C
Subsystem of cerevisiaeMod1a (notblank/Sacaromises-B-and-C), a genome-scale metabolic model of Saccharomyces cerevisiae S288C. It holds 16 reactions and 15 genes.
The model file names no subsystems; reactions are grouped by the subsystem or pathway that their identifiers have in BiGG, VMH, KEGG or MetaCyc, so a group may be only a fragment of its pathway.

- L-Cystathionine + H2O -> L-Homocysteine + Ammonium + Pyruvate in the peroxisome/glyoxysome. Cystathione b lyase  peroxisomal (EC 4.4.1.8), encoded by STR3 [YGL184C].
- Acetyl-CoA + L-Homoserine <-> O Acetyl L homoserine + Coenzyme A in the cytosol. Homoserine O trans acetylase (EC 2.3.1.31), encoded by MET2 [YNL277W].
- O Acetyl L homoserine + Methanethiol -> Acetate + H+ + L-Methionine in the cytosol. O acetylhomoserine  thiol  lyase (EC 2.5.1.49), encoded by MET17 [YLR303W].
- ATP + H2O + L-Methionine -> S-Adenosyl-L-methionine + Phosphate + Diphosphate in the cytosol. Methionine adenosyltransferase (EC 2.5.1.6), encoded by SAM2 [YDR502C] or SAM1 [YLR180W].
- S-Adenosyl-L-methionine + 2 3 Carboxy 3 aminopropyl L histidine -> S-Adenosyl-L-homocysteine + 2 3 Carboxy 3 methylammonio propyl L histidine + H+ in the cytosol. Diphthine synthase (EC 2.1.1.98), encoded by DPH5 [YLR172C].
- S-Adenosyl-L-homocysteine + H2O -> Adenosine + L-Homocysteine in the cytosol. Adenosylhomocysteinase (EC 3.3.1.1), encoded by SAH1 [YER043C].
- L-Homocysteine + L-Serine -> L-Cystathionine + H2O in the cytosol. Cystathionine beta synthase (EC 4.2.1.22), encoded by CYS4 [YGR155W].
- L-Cystathionine + H2O -> 2-Oxobutanoate + L-Cysteine + Ammonium in the cytosol. Cystathionine g lyase (EC 4.4.1.1), encoded by CYS3 [YAL012W].
- H2O + O-Succinyl-L-homoserine <-> 2-Oxobutanoate + H+ + Ammonium + Succinate in the cytosol. O succinylhomoserine lyase  elimination   reversible (EC 2.5.1.48, 4.2.99.9, 4.3.1), encoded by YML082W.
- O Acetyl L homoserine + L-Cysteine -> Acetate + L-Cystathionine + H+ in the cytosol. Metb1 (rev) (EC 2.5.1.48), encoded by STR2 [YJR130C].
- L-Cystathionine + H2O -> L-Homocysteine + Ammonium + Pyruvate in the cytosol. Cystathionine b-lyase (EC 4.4.1.8), encoded by IRC7 [YFR055W].
- S-Adenosyl-L-methionine + L-Homocysteine -> S-Adenosyl-L-homocysteine + H+ + L-Methionine in the cytosol. Homocysteine S-methyltransferase (EC 2.1.1, 2.1.1.10), encoded by SAM4 [YPL273W] or MHT1 [YLL062C].
- 5-Methyltetrahydrofolate + L-Homocysteine -> H+ + L-Methionine + 5,6,7,8-Tetrahydrofolate in the cytosol. Methionine synthase (EC 2.1.1.13), encoded by MET6 [YER091C].
- L-Homocysteine + 5 Methyltetrahydropteroyltri L glutamate -> Tetrahydropteroyltri L glutamate + L-Methionine in the cytosol. 5 methyltetrahydropteroyltriglutamate homocysteine S methyltransferase (EC 2.1.1.14), encoded by MET6 [YER091C].
- L-Cysteine + O-Succinyl-L-homoserine -> L-Cystathionine + H+ + Succinate in the cytosol. O-succinylhomoserine lyase (L-cysteine) (EC 2.5.1.48), no gene assigned.
- O Acetyl L homoserine + Hydrogen sulfide -> Acetate + H+ + L-Homocysteine in the cytosol. O acetylhomoserine  thiol  lyase (EC 2.5.1.49), encoded by MET17 [YLR303W].

Genes: SAH1, MET17, CYS3, IRC7, STR3, CYS4, DPH5, SAM4, MHT1, MET2, SAM2, SAM1, STR2, MET6, YML082W